E3R01 (sirno/niche_expansion_data): Central Metabolism
Organism: an organism or community that the file does not name
4 reactions and 7 genes.
The model file names no subsystems; reactions are grouped by the subsystem or pathway that their identifiers have in BiGG, VMH, KEGG or MetaCyc, so a group may be only a fragment of its pathway.

1. Isobutyryl-CoA mutase, EC 5.4.99.13
   Butanoyl-CoA <-> Isobutyryl-CoA  (cytosol)
   Genes: SEED_fig_6666666_289140_peg_2685

2. Inositol 2-dehydrogenase, EC 1.1.1.18
   Myo-Inositol + Nicotinamide adenine dinucleotide -> H+ + Nicotinamide adenine dinucleotide - reduced + 2-Inosose  (cytosol)
   Genes: SEED_fig_6666666_289140_peg_1247

3. 3-oxoacid CoA-transferase (Succinyl-CoA: acetoacetate), EC 2.8.3.5
   Acetoacetate + Succinyl-CoA -> Acetoacetyl-CoA + Succinate  (cytosol)
   Genes: SEED_fig_6666666_289140_peg_281 or SEED_fig_6666666_289140_peg_282 or (SEED_fig_6666666_289140_peg_281 and SEED_fig_6666666_289140_peg_282)

4. Fumarate reductase / succinate dehydrogenase (irreversible) (periplasmic, membrane potential dissipating)
   Menaquinone 8 [cytosol] + Succinate [cytosol] + 2 H+ [periplasm] -> Fumarate [cytosol] + 2 H+ [cytosol] + Menaquinol 8 [cytosol]
   Genes: SEED_fig_6666666_289140_peg_306 and SEED_fig_6666666_289140_peg_307 and SEED_fig_6666666_289140_peg_308